A KEGG organism pathway
Organism: Sulfitobacter sp. OXR-159 (Prokaryotes > Bacteria > Alphaproteobacteria > Sulfitobacter)
Derived from the reference map by orthology, which does not show that the pathway is active here.
Only part of this genome's gene assignments is listed here.

[Reactions]
  L-erythro-3-Methylmalyl-CoA => Propanoyl-CoA + Glyoxylate. Propanoyl-CoA + Glyoxylate <=> L-erythro-3-Methylmalyl-CoA (R00934, EC 4.1.3.24). Catalysed by malyl-CoA/(S)-citramalyl-CoA lyase: T8A63_17010.
  Glyoxylate <=> L-Malyl-CoA. L-Malyl-CoA <=> Acetyl-CoA + Glyoxylate (R00473, EC 4.1.3.24). Catalysed by malyl-CoA/(S)-citramalyl-CoA lyase: T8A63_17010.
  (R)-Methylmalonyl-CoA <=> Succinyl-CoA (R00833, EC 5.4.99.2). Catalysed by methylmalonyl-CoA mutase: scpA (T8A63_04785).
  Glycine => Ammonia. Glycine + Tetrahydrofolate + NAD+ <=> 5,10-Methylenetetrahydrofolate + Ammonia + CO2 + NADH + H+ (R01221, EC 1.4.1.27). Catalysed by dihydrolipoyl dehydrogenase: lpdA (T8A63_10250), lpdA (T8A63_13875).
  (S)-Malate <=> Oxaloacetate. (S)-Malate + NAD+ <=> Oxaloacetate + NADH + H+ (R00342, EC 1.1.1.37). Catalysed by malate dehydrogenase: mdh (T8A63_13785).
  4-Hydroxy-2-oxoglutarate <=> Pyruvate + Glyoxylate (R00470, EC 4.1.3.42). Catalysed by 2-dehydro-3-deoxyphosphogluconate aldolase / (4S)-4-hydroxy-2-oxoglutarate aldolase: eda (T8A63_15505).
  N-Formylderivatives => Formate. 10-Formyltetrahydrofolate + H2O <=> Formate + Tetrahydrofolate (R00944, EC 3.5.1.10). Catalysed by formyltetrahydrofolate deformylase: purU (T8A63_11125).

This pathway is Glyoxylate and dicarboxylate metabolism - Sulfitobacter sp. OXR-159.
KEGG pathway sulq00630
Class: Metabolism > Carbohydrate metabolism
